Transport, extracellular in an organism or community that the file does not name
Subsystem of lane122s000518_bin.1.p (franciscozorrilla/soil_auxo), a genome-scale metabolic model of an organism or community that the file does not name. It holds 32 reactions and 25 genes.
The model file names no subsystems; reactions are grouped by the subsystem or pathway that their identifiers have in BiGG, VMH, KEGG or MetaCyc, so a group may be only a fragment of its pathway.

1. Assumed Passive Diffusion into Extracellular Space (12PPDRte)
   (R)-Propane-1,2-diol [cytosol] <-> (R)-Propane-1,2-diol [extracellular space]

2. L arabinitol transport via passive diffusion (ABTt)
   L Arabinitol [extracellular space] <-> L Arabinitol [cytosol]
   MetaNetX MNXR95190

3. Acetaldehyde reversible transport (ACALDt)
   Acetaldehyde [extracellular space] <-> Acetaldehyde [cytosol]
   Genes: none (spontaneous)
   MetaNetX MNXR95212

4. Transport of N-Acetyl-L-Glutamate, Diffusion (ACGLUtd)
   N-Acetyl-L-glutamate [cytosol] <-> N-Acetyl-L-glutamate [extracellular space]

5. L alanine reversible transport via proton symport (ALAt2r)
   L-Alanine [extracellular space] + H+ [extracellular space] -> L-Alanine [cytosol] + H+ [cytosol]
   Genes: NODE_2_length_408320_cov_140_711564_243
   Rhea 29443, 29444; MetaNetX MNXR95704

6. L arganine reversible transport via proton symport (ARGt2r)
   L-Arginine [extracellular space] + H+ [extracellular space] -> L-Arginine [cytosol] + H+ [cytosol]
   Genes: NODE_6_length_199475_cov_120_444864_88
   MetaNetX MNXR95953

7. Biotin uptake (BTNt2i)
   Biotin [extracellular space] + H+ [extracellular space] -> Biotin [cytosol] + H+ [cytosol]
   Genes: NODE_8_length_190419_cov_124_194287_72
   MetaNetX MNXR96334

8. Benzoate transport (diffusion) (BZt)
   Benzoate [extracellular space] <-> Benzoate [cytosol]
   Genes: none (spontaneous)
   Rhea 32811, 32812; MetaNetX MNXR96370

9. CO2 transporter via diffusion (CO2t)
   CO2 [extracellular space] <-> CO2 [cytosol]
   Genes: none (spontaneous)
   MetaNetX MNXR96810

10. Deoxyadenosine transport in via proton symport (DADNt2)
   Deoxyadenosine [extracellular space] + H+ [extracellular space] -> Deoxyadenosine [cytosol] + H+ [cytosol]
   Genes: NODE_12_length_177229_cov_134_283711_55
   Rhea 29979, 29980; MetaNetX MNXR97080

11. Deoxyribose transport via ABC system (DRIBabc)
   ATP [cytosol] + Deoxyribose [extracellular space] + H2O [cytosol] -> ADP [cytosol] + Deoxyribose [cytosol] + H+ [cytosol] + Phosphate [cytosol]
   Genes: NODE_1_length_588375_cov_128_804852_407 and NODE_2_length_408320_cov_140_711564_341 and NODE_2_length_408320_cov_140_711564_342
   MetaNetX MNXR97782

12. Ethanolamine transport via diffusion  extracellular (ETHAt)
   Ethanolamine [extracellular space] <-> Ethanolamine [cytosol]
   Rhea 32747, 32748; MetaNetX MNXR97974

13. Transport of N-Formimidoyl-L-Glutamate (FORGLUt)
   N-Formimidoyl-L-glutamate [cytosol] <-> N-Formimidoyl-L-glutamate [extracellular space]

14. Formate transport via diffusion (FORt)
   Formate [cytosol] -> Formate [extracellular space]
   Rhea 29679, 29680; MetaNetX MNXR99620

15. Glyceraldehyde facilitated diffusion (GLYALDt)
   D-Glyceraldehyde [extracellular space] <-> D-Glyceraldehyde [cytosol]
   Genes: NODE_1_length_588375_cov_128_804852_215
   MetaNetX MNXR100311

16. Glycerol transport via channel (GLYCt)
   Glycerol [cytosol] <-> Glycerol [extracellular space]
   Genes: NODE_1_length_588375_cov_128_804852_215 or NODE_1_length_588375_cov_128_804852_257
   Rhea 29675, 29676; MetaNetX MNXR100343

17. Guanosine transport in via proton symport (GSNt2)
   Guanosine [extracellular space] + H+ [extracellular space] -> Guanosine [cytosol] + H+ [cytosol]
   Genes: NODE_12_length_177229_cov_134_283711_55
   MetaNetX MNXR100434

18. Guanine reversible transport via proton symport (GUAt2r)
   Guanine [extracellular space] + H+ [extracellular space] -> Guanine [cytosol] + H+ [cytosol]
   Genes: NODE_11_length_182130_cov_123_929619_50
   MetaNetX MNXR100466

19. H2O transport via diffusion (H2Ot)
   H2O [extracellular space] <-> H2O [cytosol]
   Genes: none (spontaneous)
   Rhea 29667, 29668; MetaNetX MNXR98641

20. Hypoxanthine reversible transport via proton symport (HXANt2r)
   H+ [extracellular space] + Hypoxanthine [extracellular space] -> H+ [cytosol] + Hypoxanthine [cytosol]
   Genes: NODE_11_length_182130_cov_123_929619_50
   MetaNetX MNXR100748

21. Potassium reversible transport  via proton symport (Kt2r)
   H+ [extracellular space] + Potassium [extracellular space] -> H+ [cytosol] + Potassium [cytosol]
   Genes: NODE_8_length_190419_cov_124_194287_7 or (NODE_19_length_90526_cov_128_319860_43 and NODE_2_length_408320_cov_140_711564_246) or (NODE_19_length_90526_cov_128_319860_44 and NODE_2_length_408320_cov_140_711564_245)
   Rhea 28490, 28491; MetaNetX MNXR100951

22. Maltotetraose transport via ABC system (MALTTTRabc), EC 3.6.3
   ATP [cytosol] + H2O [cytosol] + Maltotetraose [extracellular space] -> ADP [cytosol] + H+ [cytosol] + Maltotetraose [cytosol] + Phosphate [cytosol]
   Genes: NODE_23_length_59425_cov_127_274769_12 and NODE_23_length_59425_cov_127_274769_13
   MetaNetX MNXR101360

23. Nicotinic acid transport (NACt)
   Nicotinate [extracellular space] <-> Nicotinate [cytosol]
   MetaNetX MNXR101808

24. Sodium proton antiporter  HNA is 11 (NAt3_1)
   H+ [extracellular space] + Sodium [cytosol] -> H+ [cytosol] + Sodium [extracellular space]
   Genes: NODE_18_length_115618_cov_124_087675_44 or NODE_3_length_273681_cov_153_812664_107 or NODE_3_length_273681_cov_153_812664_108 or NODE_3_length_273681_cov_153_812664_109 or NODE_3_length_273681_cov_153_812664_110 or NODE_3_length_273681_cov_153_812664_112
   Rhea 29419, 29420; MetaNetX MNXR101803

25. NMN permease (NMNP)
   NMN [extracellular space] -> NMN [cytosol]
   Rhea 28482, 28483; MetaNetX MNXR101972

26. NO transport (diffusion) (NOt)
   Nitric oxide [extracellular space] <-> Nitric oxide [cytosol]
   MetaNetX MNXR101998

27. Phenylacetaldehyde transport  extracellular (PACALDt)
   Phenylacetaldehyde [cytosol] <-> Phenylacetaldehyde [extracellular space]
   MetaNetX MNXR102312

28. Pantothenate reversible transport via proton symport (PNTOt2)
   H+ [extracellular space] + (R)-Pantothenate [extracellular space] -> H+ [cytosol] + (R)-Pantothenate [cytosol]
   Genes: NODE_7_length_190518_cov_130_448092_144
   MetaNetX MNXR103053

29. Spermidine transport in via proton antiport (SPMDt3i)
   H+ [extracellular space] + Spermidine [cytosol] -> H+ [cytosol] + Spermidine [extracellular space]
   Genes: NODE_10_length_183743_cov_134_792825_12
   Rhea 28735, 28736; MetaNetX MNXR104497

30. Urea transport via facilitate diffusion (UREAt)
   Urea [extracellular space] <-> Urea [cytosol]
   Genes: NODE_1_length_588375_cov_128_804852_215
   Rhea 32799, 32800; MetaNetX MNXR105156

31. Xanthosine transport in via proton symport (XTSNt2)
   H+ [extracellular space] + Xanthosine [extracellular space] -> H+ [cytosol] + Xanthosine [cytosol]
   Genes: NODE_12_length_177229_cov_134_283711_55
   Rhea 28939, 28940; MetaNetX MNXR105246

32. Major Facilitator(MFS) TCDB:2.A.1.44.1 (r2535)
   L-Homoserine [extracellular space] <-> L-Homoserine [cytosol]
   MetaNetX MNXR100678